One subsystem of CA (cumbof/muODE), a genome-scale metabolic model of an organism or community that the file does not name: 4 reactions and 6 genes.

1. ATP:L-aspartate 4-phosphotransferase, EC 2.7.2.4
   ATP + L-Aspartate ⇌ ADP + 4-Phospho-L-aspartate  (cytosol)
   Genes: AAVN02000003_1_63

2. L-Aspartate-4-semialdehyde:NADP+ oxidoreductase (phosphorylating), EC 1.2.1.11
   Phosphate + NADP + L-Aspartate4-semialdehyde ⇌ H+ + NADPH + 4-Phospho-L-aspartate  (cytosol)
   Genes: AAVN02000003_1_64

3. L-Aspartate-4-semialdehyde hydro-lyase (adding pyruvate and cyclizing), EC 4.3.3.7
   Pyruvate + L-Aspartate4-semialdehyde → H2O + H+ + (2S,4S)-4-Hydroxy-2,3,4,5-tetrahydrodipicolinate  (cytosol)
   Genes: AAVN02000001_1_363

4. N-Succinyl-L-2,6-diaminoheptanedioate:2-oxoglutarate amino-transferase, EC 2.6.1.17
   2-Oxoglutarate + N-Succinyl-L-2,6-diaminopimelate ⇌ L-Glutamate + N-Succinyl-L-2-amino-6-oxopimelate  (cytosol)
   Genes: AAVN02000003_1_126 or AAVN02000006_1_41 or AAVN02000006_1_78

Genes: AAVN02000003_1_63, AAVN02000003_1_64, AAVN02000001_1_363, AAVN02000003_1_126, AAVN02000006_1_41, AAVN02000006_1_78

Subsystem: L-lysine biosynthesis I